Aminoacyl-tRNA biosynthesis in Capnocytophaga cynodegmi
Subsystem of 28189.7 (emmamglass/Bacterial_Pathogens_GENRE_Database), a genome-scale metabolic model of Capnocytophaga cynodegmi. It holds 20 reactions and 24 genes.
The model file names no subsystems; reactions are grouped by the subsystem or pathway that their identifiers have in BiGG, VMH, KEGG or MetaCyc, so a group may be only a fragment of its pathway.
Identifiers like ccyn:CGC48_00955 are KEGG genes, often of other species, which seem to stand in for this genome's matching genes.

- L-Methionine + tRNA(Met) + ATP ⇌ AMP + L-Methionyl-tRNA + PPi + H+ in the cytosol. L-Methionine:tRNAMet ligase (AMP-forming) (EC 6.1.1.10), encoded by ccyn:CGC48_00955.
- L-Glutamine + Glu-tRNA(Gln) + H2O + ATP ⇌ ADP + Phosphate + L-Glutamate + Gln-tRNA(Gln) + H+ in the cytosol. Glu-Trna(Gln):L-Glutamine Amido-Ligase(Adp-Forming) (EC 6.3.5.7), encoded by tgy:X802_08105.
- tRNA(Gln) + ATP + L-Glutamine ⇌ Gln-tRNA(Gln) + PPi + AMP + H+ in the cytosol. L-Glutamine:tRNA(Gln) ligase (AMP-forming) (EC 6.1.1.18), encoded by ccm:Ccan_00850.
- L-Threonine + tRNA(Thr) + ATP ⇌ L-Threonyl-tRNA(Thr) + PPi + AMP + 2 H+ in the cytosol. L-Threonine:tRNA(Thr) ligase (AMP-forming) (EC 6.1.1.3), encoded by ccyn:CGC48_08445.
- L-Lysine + tRNA(Lys) + ATP ⇌ L-Lysyl-tRNA + PPi + AMP in the cytosol. L-Lysine:tRNALys ligase (AMP-forming) (EC 6.1.1.6), encoded by ccyn:CGC48_05110.
- tRNA(Phe) + ATP + L-Phenylalanine ⇌ L-Phenylalanyl-tRNA(Phe) + PPi + AMP + H+ in the cytosol. L-Phenylalanine:tRNA(Ala) ligase (AMP-forming) (EC 6.1.1.20), encoded by ccyn:CGC48_05545 or ccyn:CGC48_10260.
- tRNA(Tyr) + ATP + L-Tyrosine ⇌ L-Tyrosyl-tRNA(Tyr) + PPi + AMP + H+ in the cytosol. L-Tyrosine:tRNA(Tyr) ligase (AMP-forming) (EC 6.1.1.1), encoded by ccyn:CGC48_08025 or mbc:MYB_02065.
- L-Isoleucine + tRNA(Ile) + ATP ⇌ L-Isoleucyl-tRNA(Ile) + PPi + AMP + H+ in the cytosol. Isoleucyl-tRNA synthetase (EC 6.1.1.5), encoded by ccyn:CGC48_08060 or sms:SMDSEM_019.
- L-Leucine + tRNA(Leu) + ATP ⇌ L-Leucyl-tRNA + PPi + AMP + H+ in the cytosol. L-Leucine:tRNA(Leu) ligase (AMP-forming) (EC 6.1.1.4), encoded by ccyn:CGC48_06650.
- tRNA(Ser) + ATP + L-Serine ⇌ L-Seryl-tRNA(Ser) + PPi + AMP + 2 H+ in the cytosol. L-Serine:tRNA(Ser) ligase (AMP-forming) (EC 6.1.1.11), encoded by ccyn:CGC48_08055.
- tRNA(Arg) + ATP + L-Arginine ⇌ L-Arginyl-tRNA + PPi + AMP + H+ in the cytosol. Arginyl-tRNA synthetase (EC 6.1.1.19), encoded by ccyn:CGC48_07985.
- L-Valine + tRNA(Val) + ATP ⇌ L-Valyl-tRNA(Val) + PPi + AMP + H+ in the cytosol. L-Valine:tRNAVal ligase (AMP-forming) (EC 6.1.1.9), encoded by fbr:FBFL15_1149 or ccyn:CGC48_02525.
- tRNA(Asn) + ATP + L-Asparagine ⇌ Asn-tRNA(Asn) + PPi + AMP + H+ in the cytosol. Asparaginyl-Trna Synthetase, Miotchondrial (EC 6.1.1.22), encoded by ccyn:CGC48_03775.
- tRNA(Trp) + ATP + L-Tryptophan ⇌ L-Tryptophanyl-tRNA(Trp) + PPi + AMP + H+ in the cytosol. L-Tryptophan -tRNA(Trp) ligase (AMP-forming) (EC 6.1.1.2), encoded by ccm:Ccan_19340.
- tRNA(Asp) + ATP + L-Aspartate ⇌ L-Aspartyl-tRNA(Asp) + PPi + AMP + H+ in the cytosol. Aspartyl-tRNA synthetase (EC 6.1.1.12, 6.1.1.23), encoded by ccyn:CGC48_05300.
- tRNA(Pro) + ATP + L-Proline ⇌ L-Prolyl-tRNA(Pro) + PPi + AMP + 2 H+ in the cytosol. L-Proline:tRNA(Pro) ligase (AMP-forming) (EC 6.1.1.15), encoded by ccyn:CGC48_00925.
- tRNA(Cys) + ATP + L-Cysteine ⇌ L-Cysteinyl-tRNA(Cys) + PPi + AMP + H+ in the cytosol. L-Cysteine:tRNA(Cys) ligase (AMP-forming) (EC 6.1.1.16), encoded by ccyn:CGC48_02980.
- tRNA(Gly) + ATP + Glycine ⇌ Glycyl-tRNA(Gly) + PPi + AMP + H+ in the cytosol. Glycine:tRNA(Gly) ligase (AMP-forming) (EC 6.1.1.14), encoded by ccyn:CGC48_08655.
- tRNA(His) + ATP + L-Histidine ⇌ L-Histidyl-tRNA(His) + PPi + AMP + H+ in the cytosol. Histidyl-tRNA synthetase (EC 6.1.1.21), encoded by ccyn:CGC48_08710.
- tRNA(Ala) + ATP + L-Alanine ⇌ L-Alanyl-tRNA + PPi + AMP + H+ in the cytosol. Alanine---Trna Ligase (EC 6.1.1.7), encoded by ccyn:CGC48_06475.

Genes: ccyn:CGC48_00955, tgy:X802_08105, ccyn:CGC48_08445, ccm:Ccan_00850, ccyn:CGC48_05110, ccyn:CGC48_05545, ccyn:CGC48_10260, ccyn:CGC48_08025, mbc:MYB_02065, ccyn:CGC48_08060, sms:SMDSEM_019, ccyn:CGC48_06650, ccyn:CGC48_08055, ccyn:CGC48_07985, fbr:FBFL15_1149, ccyn:CGC48_02525, ccyn:CGC48_03775, ccm:Ccan_19340, ccyn:CGC48_05300, ccyn:CGC48_00925, ccyn:CGC48_02980, ccyn:CGC48_08655, ccyn:CGC48_08710, ccyn:CGC48_06475